Primary bile acid biosynthesis in Latilactobacillus curvatus
Subsystem of Lactobacillus curvatus strain FBA2 (Tjmoutinho/Lactobacillus), a genome-scale metabolic model of Latilactobacillus curvatus. It holds 6 reactions and 2 genes.
The model file names no subsystems; reactions are grouped by the subsystem or pathway that their identifiers have in BiGG, VMH, KEGG or MetaCyc, so a group may be only a fragment of its pathway.

reaction | equation | compartment | EC | gene rule | PMID
rxn02796_c: chenodeoxycholoyltaurine amidohydrolase | H2O + Taurochenodeoxycholate <-> Taurine + Chenodiol | cytosol | 3.5.1.24, 3.5.1.74 | 28038_._19_._peg_._1096 | -
rxn02015_c: Taurocholate amidohydrolase | H2O + Taurocholate <-> Taurine + Cholate | cytosol | 3.5.1.24 | 28038_._19_._peg_._1096 | -
rxn04068_c: Glycocholate amidohydrolase | H2O + Glycocholate <-> Glycine + Cholate | cytosol | 3.5.1.24 | 28038_._19_._peg_._1096 | -
rxn02795_c: Glycochenodeoxycholate amidohydrolase | H2O + Glycochenodeoxycholate <-> Glycine + Chenodiol | cytosol | 3.5.1.24 | 28038_._19_._peg_._1096 | -
rxn02639_c: 3alpha,7alpha,12alpha-trihydroxy-5beta-cholanoyl-CoA:propanoyl-CoA C-acyltransferase | Propionyl-CoA + Choloyl-CoA <-> CoA + 3alpha,7alpha,12alpha-Trihydroxy-5beta-24-oxocholestanoyl-CoA | cytosol | 2.3.1.176 | 28038_._19_._peg_._46 | -
rxn14138_c: Propanoyl-CoA:acetyl-CoA C-acyltransferase | Propionyl-CoA + Chenodeoxycholoyl-CoA <-> CoA + 3alpha,7alpha-Dihydroxy-5beta-24-oxocholestanoyl-CoA | cytosol | 2.3.1.176 | 28038_._19_._peg_._46 | -